One subsystem of SRR9206224.asm1 (Gibbons-Lab/2021_microbiome_course_data), a genome-scale metabolic model of an organism or community that the file does not name: 3 reactions and 3 genes.
The model file names no subsystems; reactions are grouped by the subsystem or pathway that their identifiers have in BiGG, VMH, KEGG or MetaCyc, so a group may be only a fragment of its pathway.

reaction | equation | compartment | EC | gene rule | PMID
CYTBD2 | 2 H+ [cytosol] + Menaquinol 8 [cytosol] + 0.5 O2 [cytosol] → H2O [cytosol] + 2 H+ [extracellular space] + Menaquinone 8 [cytosol] | several | - | k141_43_30 and k141_43_31 | -
CMCBTFL | Carboxymycobactin T (R=8 carbon, final carbon is carboxyl group) [cytosol] + Iron (Fe3+) [extracellular space] → Iron(III) chelated carboxymycobactin T (R=8 carbon, final carbon is carboxyl group) [cytosol] | several | - | k141_6_173 | -
CMCBTFU | Iron(III) chelated carboxymycobactin T (R=8 carbon, final carbon is carboxyl group) → Carboxymycobactin T (R=8 carbon, final carbon is carboxyl group) + Iron (Fe3+) + H+ | cytosol | - | k141_6_173 | -

Subsystem: Redox Metabolism